Pentose phosphate pathway in Streptococcus criceti
Subsystem of Streptococcus_criceti_MAG_01_testmultiplegenomes (TheMEMOLab/SalmonMicrobialGenomeAtlas_SMGA), a genome-scale metabolic model of Streptococcus criceti. It holds 13 reactions and 15 genes.

reaction | equation | compartment | EC | gene rule | PMID
PGL: 6-Phosphogluconolactonase | 6-phospho-D-glucono-1,5-lactone + Water => 6-Phospho-D-gluconate + proton | cytosol | 3.1.1.31 | Streptococcus_criceti_MAG_01__testmultiplegenomes.RAST.CDS.1333 | -
PPM: Phosphopentomutase | alpha-D-Ribose 1-phosphate <=> alpha-D-Ribose 5-phosphate | cytosol | 5.4.2, 5.4.2.2, 5.4.2.7 | Streptococcus_criceti_MAG_01__testmultiplegenomes.RAST.CDS.1955 | -
PRPPS: Phosphoribosylpyrophosphate Synthetase | ATP + alpha-D-Ribose 5-phosphate <=> AMP + proton + 5-Phospho-alpha-D-ribose 1-diphosphate | cytosol | 2.7.6.1 | Streptococcus_criceti_MAG_01__testmultiplegenomes.RAST.CDS.2053 or Streptococcus_criceti_MAG_01__testmultiplegenomes.RAST.CDS.134 | -
RPI: Ribose-5-Phosphate Isomerase | alpha-D-Ribose 5-phosphate <=> D-ribulose 5-phosphate(2-) | cytosol | 5.3.1.6 | Streptococcus_criceti_MAG_01__testmultiplegenomes.RAST.CDS.1124 or Streptococcus_criceti_MAG_01__testmultiplegenomes.RAST.CDS.1956 | -
RPE: Ribulose 5-Phosphate 3-Epimerase | D-ribulose 5-phosphate(2-) <=> D-xylulose 5-phosphate(2-) | cytosol | 5.1.3.1 | Streptococcus_criceti_MAG_01__testmultiplegenomes.RAST.CDS.1125 or Streptococcus_criceti_MAG_01__testmultiplegenomes.RAST.CDS.2240 | -
TKT1: Transketolase | alpha-D-Ribose 5-phosphate + D-xylulose 5-phosphate(2-) <=> Glyceraldehyde 3-phosphate + Sedoheptulose 7-phosphate | cytosol | 2.2.1.1 | Streptococcus_criceti_MAG_01__testmultiplegenomes.RAST.CDS.749 | -
DRPAr: 2-Deoxy-D-ribose-5-phosphate acetaldehyde-lyase | 2-deoxy-D-ribose 5-phosphate(2-) <=> Acetaldehyde + Glyceraldehyde 3-phosphate | cytosol | - | Streptococcus_criceti_MAG_01__testmultiplegenomes.RAST.CDS.1119 | -
TALA: Transaldolase | Glyceraldehyde 3-phosphate + Sedoheptulose 7-phosphate <=> D-Erythrose 4-phosphate + D-Fructose 6-phosphate | cytosol | 2.2.1.2 | Streptococcus_criceti_MAG_01__testmultiplegenomes.RAST.CDS.751 | -
FBA3: Sedoheptulose 1,7-bisphosphate D-glyceraldehyde-3-phosphate-lyase | Sedoheptulose 1,7-bisphosphate <=> Dihydroxyacetone phosphate + D-Erythrose 4-phosphate | cytosol | 4.1.2, 4.1.2.13 | Streptococcus_criceti_MAG_01__testmultiplegenomes.RAST.CDS.2347 | -
TKT2: Transketolase | D-Erythrose 4-phosphate + D-xylulose 5-phosphate(2-) <=> D-Fructose 6-phosphate + Glyceraldehyde 3-phosphate | cytosol | 2.2.1.1 | Streptococcus_criceti_MAG_01__testmultiplegenomes.RAST.CDS.749 | -
PFK_3: ATPSedoheptulose 7-phosphate 1-phosphotransferase | ATP + Sedoheptulose 7-phosphate => ADP + proton + Sedoheptulose 1,7-bisphosphate | cytosol | 2.7.1, 2.7.1.11 | Streptococcus_criceti_MAG_01__testmultiplegenomes.RAST.CDS.1256 | -
XU5PG3PL: D-Xylulose 5-phosphate D-glyceraldehyde-3-phosphate-lyase | hydrogenphosphate + D-xylulose 5-phosphate(2-) => Acetyl phosphate + Glyceraldehyde 3-phosphate + Water | cytosol | - | Streptococcus_criceti_MAG_01__testmultiplegenomes.RAST.CDS.456 or Streptococcus_criceti_MAG_01__testmultiplegenomes.RAST.CDS.913 | -
r0570: 2-Deoxy-D-Ribose 1-Phosphate 1, 5-Phosphomutase Ec:5.4.2.7 | 2-Deoxy-D-ribose 1-phosphate <=> 2-deoxy-D-ribose 5-phosphate(2-) | cytosol | - | Streptococcus_criceti_MAG_01__testmultiplegenomes.RAST.CDS.1955 | -